Lysine metabolism in Acinetobacter haemolyticus NIPH 261
Subsystem of AGORA2 Acinetobacter haemolyticus NIPH 261, a genome-scale metabolic model of Acinetobacter haemolyticus NIPH 261, version 2.01. It holds 11 reactions and 14 genes.

reaction | equation | compartment | EC | gene rule | PMID
3-aminobutyryl-CoA ammonia-lyase | L-3-Aminobutyryl-CoA + proton -> crotonoyl-CoA(4-) + Ammonium | cytosol | 4.3.1.14 | g.31235.CDS.2769 | -
4-hydroxy-tetrahydrodipicolinate synthase | L-Aspartate 4-semialdehyde + Pyruvate <-> 4-hydroxy-tetrahydrodipicolinate + Water + proton | cytosol | - | 1217986.3.732.peg or 1217986.3.765.peg | -
4-hydroxy-tetrahydrodipicolinate reductase | 4-hydroxy-tetrahydrodipicolinate + proton + Nicotinamide adenine dinucleotide - reduced <-> Water + Nicotinamide adenine dinucleotide + 2,3,4,5-Tetrahydrodipicolinate | cytosol | - | 1217986.3.3335.peg or 1217986.3.786.peg | -
L,L-diaminopimelate aminotransferase | LL-2,6-Diaminoheptanedioate + 2-Oxoglutarate <-> L-glutamate + Water + proton + 2,3,4,5-Tetrahydrodipicolinate | cytosol | 2.6.1.83 | 1217986.3.3353.peg | -
succinyldiaminopimelate transaminase | 2-Oxoglutarate + N-Succinyl-LL-2,6-diaminoheptanedioate <-> L-glutamate + N-Succinyl-2-L-amino-6-oxoheptanedioate | cytosol | 2.6.1.17 | 1217986.3.1756_9.peg | -
tetrahydrodipicolinate succinylase | Water + Succinyl-CoA + 2,3,4,5-Tetrahydrodipicolinate -> Coenzyme A + N-Succinyl-2-L-amino-6-oxoheptanedioate | cytosol | 2.3.1.117 | 1217986.3.1290.peg | -
Lysine biosynthesis AAA pathway 2/AcetylCoA to Lysine | N2-Acetyl-L-aminoadipyl-delta-phosphate + Nicotinamide adenine dinucleotide phosphate - reduced -> N2-Acetyl-L-aminoadipate semialdehyde + Nicotinamide adenine dinucleotide phosphate + hydrogenphosphate | cytosol | - | g.31235.CDS.943 | -
N-acetyl-L,L-diaminopimelate deacetylase | Water + N6-Acetyl-LL-2,6-diaminoheptanedioate <-> LL-2,6-Diaminoheptanedioate + Acetate | cytosol | 3.5.1.47 | 1217986.3.1218_17.peg | -
diaminopimelate decarboxylase | meso-2,6-Diaminoheptanedioate + proton -> Carbon dioxide + L-lysine | cytosol | 4.1.1.20 | 1217986.3.2738_22.peg or 1217986.3.940_21.peg | -
Lysine 2,3-aminomutase (EC 5.4.3.2) | L-lysine <-> (3S)-3,6-Diaminohexanoate | cytosol | 5.4.3.2 | g.31235.CDS.1598 | -
succinyl-diaminopimelate desuccinylase | Water + N-Succinyl-LL-2,6-diaminoheptanedioate -> LL-2,6-Diaminoheptanedioate + Succinate | cytosol | 3.5.1.18 | 1217986.3.964.peg | -